Cardiolipin Biosynthesis CL(16:1(9Z)/16:1(9Z)/22:5(4Z,7Z,10Z,13Z,16Z)/20:4(5Z,8Z,11Z,14Z)) (SMP0069028, PW070041)

Organism: Mus musculus
Category: Metabolite Pathway / Metabolic
Propagated by homology from SMP0027579

Reactions
1. NADH + Dihydroxyacetone phosphate + Hydrogen Ion => NAD + Glycerol 3-phosphate; catalyst: Glycerol-3-phosphate dehydrogenase [NAD(+)], cytoplasmic (Gpd1)
2. Palmitoleyl-CoA + Glycerol 3-phosphate => Coenzyme A + LPA(16:1(9Z)/0:0); catalyst: Glycerol-3-phosphate acyltransferase 1, mitochondrial (Gpam)
3. LPA(16:1(9Z)/0:0) + Palmitoleyl-CoA => Coenzyme A + PA(16:1(9Z)/16:1(9Z)); catalyst: 1-acyl-sn-glycerol-3-phosphate acyltransferase epsilon (Agpat5)
4. Transport: PA(16:1(9Z)/16:1(9Z)) [Mitochondrial Outer Membrane] => PA(16:1(9Z)/16:1(9Z)) [Mitochondrial Inner Membrane]
5. Cytidine triphosphate + PA(16:1(9Z)/16:1(9Z)) => CDP-DG(16:1(9Z)/16:1(9Z)) + Pyrophosphate; catalyst: Phosphatidate cytidylyltransferase 2 (Cds2); EC 2.7.7.41
6. CDP-DG(16:1(9Z)/16:1(9Z)) + Glycerol 3-phosphate => Cytidine monophosphate + PGP(16:1(9Z)/16:1(9Z)); catalyst: CDP-diacylglycerol--glycerol-3-phosphate 3-phosphatidyltransferase, mitochondrial (Pgs1); EC 2.7.8.5
7. PGP(16:1(9Z)/16:1(9Z)) + Water => PG(16:1(9Z)/16:1(9Z)) + Phosphate; catalyst: Phosphatidylglycerophosphatase and protein-tyrosine phosphatase 1 (Ptpmt1)
8. CDP-DG(22:5(4Z,7Z,10Z,13Z,16Z)/20:4(5Z,8Z,11Z,14Z)) + PG(16:1(9Z)/16:1(9Z)) => Cytidine monophosphate + CL(16:1(9Z)/16:1(9Z)/22:5(4Z,7Z,10Z,13Z,16Z)/20:4(5Z,8Z,11Z,14Z)); catalyst: Cardiolipin synthase (CMP-forming) (Crls1)

Linked pathways
Glycolysis via Dihydroxyacetone phosphate

Proteins
Glycerol-3-phosphate acyltransferase 1, mitochondrial (Gpam, Q61586); Phosphatidylglycerophosphatase and protein-tyrosine phosphatase 1 (Ptpmt1, Q66GT5); CDP-diacylglycerol--glycerol-3-phosphate 3-phosphatidyltransferase, mitochondrial (Pgs1, Q8BHF7); Phosphatidate cytidylyltransferase 2 (Cds2, Q99L43); 1-acyl-sn-glycerol-3-phosphate acyltransferase epsilon (Agpat5, Q9D1E8); Cardiolipin synthase (CMP-forming) (Crls1, Q80ZM8); Glycerol-3-phosphate dehydrogenase [NAD(+)], cytoplasmic (Gpd1, P13707)

Metabolites
CDP-DG(16:1(9Z)/16:1(9Z)); CDP-DG(22:5(4Z,7Z,10Z,13Z,16Z)/20:4(5Z,8Z,11Z,14Z)); CL(16:1(9Z)/16:1(9Z)/22:5(4Z,7Z,10Z,13Z,16Z)/20:4(5Z,8Z,11Z,14Z)); Coenzyme A; Cytidine monophosphate; Cytidine triphosphate; Dihydroxyacetone phosphate; Glycerol 3-phosphate; Hydrogen Ion; LPA(16:1(9Z)/0:0); NAD; NADH; PA(16:1(9Z)/16:1(9Z)); PG(16:1(9Z)/16:1(9Z)); PGP(16:1(9Z)/16:1(9Z)); Palmitoleyl-CoA; Phosphate; Pyrophosphate; Water

Summary
Cardiolipin (CL) is an important component of the inner mitochondrial membrane where it constitutes about 20% of the total lipid composition. It is essential for the optimal function of numerous enzymes that are involved in mitochondrial energy metabolism (Wikipedia). Cardiolipin biosynthesis occurs mainly in the mitochondria, but there also exists an alternative synthesis route for CDP-diacylglycerol that takes place in the endoplasmic reticulum. This second route may supplement this pathway. All membrane-localized enzymes are coloured dark green in the image. First, dihydroxyacetone phosphate (or glycerone phosphate) from glycolysis is used by the cytosolic enzyme glycerol-3-phosphate dehydrogenase [NAD(+)] to synthesize sn-glycerol 3-phosphate. Second, the mitochondrial outer membrane enzyme glycerol-3-phosphate acyltransferase esterifies an acyl-group to the sn-1 position of sn-glycerol 3-phosphate to form 1-acyl-sn-glycerol 3-phosphate (lysophosphatidic acid or LPA). Third, the enzyme 1-acyl-sn-glycerol-3-phosphate acyltransferase converts LPA into phosphatidic acid (PA or 1,2-diacyl-sn-glycerol 3-phosphate) by esterifying an acyl-group to the sn-2 position of the glycerol backbone. PA is then transferred to the inner mitochondrial membrane to continue cardiolipin synthesis. Fourth, magnesium-dependent phosphatidate cytidylyltransferase catalyzes the conversion of PA into CDP-diacylglycerol. Fifth, CDP-diacylglycerol--glycerol-3-phosphate 3-phosphatidyltransferase synthesizes phosphatidylglycerophosphate (PGP). Sixth, phosphatidylglycerophosphatase and protein-tyrosine phosphatase dephosphorylates PGP to form phosphatidylglycerol (PG). Last, cardiolipin synthase catalyzes the synthesis of cardiolipin by transferring a phosphatidyl group from a second CDP-diacylglycerol to PG. It requires a divalent metal cation cofactor.

References
PMID 22409430